Folate Metabolism in an organism or community that the file does not name
Subsystem of E. coli iJR904 (bioasp/meneco-pp), a genome-scale metabolic model of an organism or community that the file does not name. It holds 5 reactions.
The model file names no subsystems; reactions are grouped by the subsystem or pathway that their identifiers have in BiGG, VMH, KEGG or MetaCyc, so a group may be only a fragment of its pathway.

- ATP C10H12N5O13P3 + Formate + 5,6,7,8-Tetrahydrofolate => ADP C10H12N5O10P2 + 10-Formyltetrahydrofolate + Phosphate in the cytosol. Formate-tetrahydrofolate ligase (EC 6.3.4.3), no gene assigned.
- Glycine + Nicotinamide adenine dinucleotide + 5,6,7,8-Tetrahydrofolate => CO2 + 5,10-Methylenetetrahydrofolate + Ammonium + Nicotinamide adenine dinucleotide - reduced in the cytosol. Glycine Cleavage System (EC 1.4.4.2, 1.8.1.4, 2.1.2.10), no gene assigned.
- 2 H+ + 5,10-Methylenetetrahydrofolate + Nicotinamide adenine dinucleotide - reduced => Nicotinamide adenine dinucleotide + 5-Methyltetrahydrofolate in the cytosol. 5,10-methylenetetrahydrofolate reductase (NADH) (EC 1.5.1.20), no gene assigned.
- 5-Formyltetrahydrofolate + H+ => 5,10-Methenyltetrahydrofolate + H2O in the cytosol. Aminomethyltransferase (EC 2.1.2.10), no gene assigned.
- H2O + 5,10-Methenyltetrahydrofolate => H+ + 5-Formyltetrahydrofolate in the cytosol. Tetrahydrofolate aminomethyltransferase (EC 2.1.2.10), no gene assigned.